Oxidative Phosphorylation in an organism or community that the file does not name
Subsystem of SRR9206145.asm1 (Gibbons-Lab/2021_microbiome_course_data), a genome-scale metabolic model of an organism or community that the file does not name. It holds 26 reactions and 36 genes.
The model file names no subsystems; reactions are grouped by the subsystem or pathway that their identifiers have in BiGG, VMH, KEGG or MetaCyc, so a group may be only a fragment of its pathway.

1. ATP synthase (four protons for one ATP) (periplasm), EC 3.6.3.14
   ADP [cytosol] + 4 H+ [periplasm] + Phosphate [cytosol] <=> ATP [cytosol] + H2O [cytosol] + 3 H+ [cytosol]
   Genes: (k141_104_89 and k141_104_90) or (k141_104_90 and k141_104_97) or (k141_104_90 and k141_104_92 and k141_104_97)

2. Calcium transport via ABC system, EC 3.6.3.8
   ATP [cytosol] + Calcium [extracellular space] + H2O [cytosol] => ADP [cytosol] + Calcium [cytosol] + H+ [cytosol] + Phosphate [cytosol]
   Genes: k141_73_26

3. Ubiquinol   cytochrome c reductase
   2 Ferricytochrome c C42H52FeN8O6S2 [cytosol] + 2 H+ [cytosol] + Ubiquinol-8 [cytosol] => 2 Ferrocytochrome c C42H53FeN8O6S2 [cytosol] + 2 H+ [periplasm] + Ubiquinone-8 [cytosol]

4. Cytochrome oxidase bd (ubiquinol-8: 2 protons)
   2 H+ [cytosol] + 0.5 O2 [cytosol] + Ubiquinol-8 [cytosol] => H2O [cytosol] + 2 H+ [extracellular space] + Ubiquinone-8 [cytosol]
   Genes: k141_97_267

5. Cytochrome oxidase bd (ubiquinol-8: 2 protons) (periplasm)
   2 H+ [cytosol] + 0.5 O2 [cytosol] + Ubiquinol-8 [cytosol] => H2O [cytosol] + 2 H+ [periplasm] + Ubiquinone-8 [cytosol]
   Genes: k141_97_267

6. Hydrogenase (ubiquinone-8: 2 protons) (periplasm)
   Hydrogen [cytosol] + 2 H+ [cytosol] + Ubiquinone-8 [cytosol] => 2 H+ [periplasm] + Ubiquinol-8 [cytosol]
   Genes: k141_227_12

7. L-Lactate dehydrogenase (ubiquinone), EC 1.1.2.3
   L-Lactate + Ubiquinone-8 => Pyruvate + Ubiquinol-8  (cytosol)
   Genes: k141_146_59

8. Pyruvate oxidase
   H2O + Pyruvate + Ubiquinone-8 => Acetate + CO2 + Ubiquinol-8  (cytosol)
   Genes: k141_79_42

9. NADH dehydrogenase (ubiquinone-8 & 3 protons) (periplasm), EC 1.6.5.3
   4 H+ [cytosol] + NADH [cytosol] + Ubiquinone-8 [cytosol] => 3 H+ [periplasm] + NAD+ [cytosol] + Ubiquinol-8 [cytosol]
   Genes: (k141_154_139 and k141_227_10 and k141_227_11 and k141_227_12 and k141_227_13 and k141_227_6 and k141_227_8) or (k141_154_139 and k141_227_10 and k141_227_11 and k141_227_12 and k141_227_13 and k141_227_4 and k141_227_6 and k141_227_8) or (k141_154_139 and k141_154_141 and k141_227_11 and k141_227_12 and k141_227_13 and k141_227_4 and k141_227_6 and k141_227_7 and k141_227_8)

10. NADH dehydrogenase (ubiquinone-8 )
   H+ + NADH + Ubiquinone-8 => NAD+ + Ubiquinol-8  (cytosol)
   Genes: k141_137_44 or k141_227_4 or (k141_154_139 and k141_154_141 and k141_227_10 and k141_227_11 and k141_227_12 and k141_227_5 and k141_227_6 and k141_227_8)

11. NAD transhydrogenase, EC 1.6.1.1, 1.6.1.2, 1.6.1.3
   NAD+ + NADPH => NADH + NADP+  (cytosol)
   Genes: k141_137_27 or k141_137_39

12. Nitrite Reductase (NADH), EC 1.7.1.15, 1.7.1.4
   5 H+ + 3 NADH + Nitrite => 2 H2O + 3 NAD+ + Ammonium  (cytosol)
   Genes: k141_174_7

13. Polyphosphate kinase
   ATP + Phosphate => ADP + Diphosphate  (cytosol)
   Genes: k141_121_5 or k141_134_142 or k141_213_105

14. Polyphosphate kinase
   ATP + Diphosphate => ADP + Inorganic triphosphate  (cytosol)
   Genes: k141_121_5 or k141_134_142 or k141_213_105

15. Succinate dehyrdogenase
   FADH2 + Ubiquinone-8 => FAD + Ubiquinol-8  (cytosol)
   Genes: k141_79_57

16. Succinate dehydrogenase (irreversible)
   Ubiquinone-8 + Succinate => Fumarate + Ubiquinol-8  (cytosol)
   Genes: k141_162_70 or (k141_162_70 and k141_49_5)

17. NAD(P) transhydrogenase (periplasm), EC 1.6.1.1
   2 H+ [periplasm] + NADH [cytosol] + NADP+ [cytosol] => 2 H+ [cytosol] + NAD+ [cytosol] + NADPH [cytosol]
   Genes: k141_137_27

18. Thioredoxin reductase (NADPH), EC 1.6.4.5, 1.8.1.9
   H+ + NADPH + Oxidized thioredoxin => NADP+ + Reduced thioredoxin  (cytosol)
   Genes: k141_154_45 or k141_18_7 or k141_217_52 or k141_74_111 or k141_87_114 or (k141_154_45 and k141_87_114) or (k141_74_111 and k141_87_114)

19. Cytochrome oxidase bd (menaquinol-8: 2 protons) (periplasm)
   2 H+ [cytosol] + Menaquinol 8 [cytosol] + 0.5 O2 [cytosol] => H2O [cytosol] + 2 H+ [periplasm] + Menaquinone 8 [cytosol]
   Genes: k141_97_267 or (k141_218_2 and k141_38_23 and k141_97_267)

20. L-Lactate dehydrogenase (menaquinone), EC 1.1.2.3
   L-Lactate + Menaquinone 8 => Menaquinol 8 + Pyruvate  (cytosol)
   Genes: k141_146_59

21. Quinol monooxygenase (menaquinol 8)
   Menaquinol 8 + 2 O2 => 2 H+ + Menaquinone 8 + 2 Superoxide anion  (cytosol)

22. NADH dehydrogenase (menaquinone-8 & 0 protons)
   H+ + Menaquinone 8 + NADH => Menaquinol 8 + NAD+  (cytosol)
   Genes: k141_137_44 or (k141_154_139 and k141_227_10 and k141_227_11 and k141_227_12 and k141_227_13 and k141_227_6 and k141_227_8) or (k141_154_139 and k141_154_141 and k141_227_10 and k141_227_11 and k141_227_12 and k141_227_5 and k141_227_6 and k141_227_8)

23. NADH dehydrogenase (menaquinone-8 & 3 protons) (periplasm), EC 1.6.5.3
   4 H+ [cytosol] + Menaquinone 8 [cytosol] + NADH [cytosol] => 3 H+ [periplasm] + Menaquinol 8 [cytosol] + NAD+ [cytosol]
   Genes: (k141_154_139 and k141_227_10 and k141_227_11 and k141_227_12 and k141_227_13 and k141_227_6 and k141_227_8) or (k141_154_139 and k141_227_10 and k141_227_11 and k141_227_12 and k141_227_13 and k141_227_4 and k141_227_6 and k141_227_8)

24. NADH dehydrogenase (demethylmenaquinone-8 & 3 protons) (periplasm), EC 1.6.5.3
   2-Demethylmenaquinone 8 [cytosol] + 4 H+ [cytosol] + NADH [cytosol] => 2-Demethylmenaquinol 8 [cytosol] + 3 H+ [periplasm] + NAD+ [cytosol]
   Genes: (k141_154_139 and k141_227_10 and k141_227_11 and k141_227_12 and k141_227_13 and k141_227_6 and k141_227_8) or (k141_154_139 and k141_227_10 and k141_227_11 and k141_227_12 and k141_227_13 and k141_227_4 and k141_227_6 and k141_227_8)

25. Tetrathionate Dehydrogenase Demethylmenaquinol 8 periplasm
   2-Demethylmenaquinol 8 [cytosol] + Tetrathionate [periplasm] => 2-Demethylmenaquinone 8 [cytosol] + 2 H+ [periplasm] + 2 Thiosulfate [periplasm]

26. NADH dehydrogenase (demethylmenaquinone-8 & 0 protons)
   2-Demethylmenaquinone 8 + H+ + NADH => 2-Demethylmenaquinol 8 + NAD+  (cytosol)
   Genes: k141_137_44 or (k141_154_139 and k141_227_10 and k141_227_11 and k141_227_12 and k141_227_13 and k141_227_6 and k141_227_8) or (k141_154_139 and k141_154_141 and k141_227_10 and k141_227_11 and k141_227_12 and k141_227_5 and k141_227_6 and k141_227_8)